A KEGG organism pathway
Organism: Mixta gaviniae (Prokaryotes > Bacteria > Enterobacteria > Mixta) (part 7 of 8)
Derived from the reference map by orthology, which does not show that the pathway is active here.

Further reactions
Thiamin diphosphate <=> Thiamin monophosphate. Thiamin diphosphate + H2O <=> Thiamin monophosphate + Orthophosphate (R00615, EC 3.6.1.-). Catalysed by ribosome biogenesis GTPase / thiamine phosphate phosphatase: C2E15_18685.
Thiamin diphosphate <=> Thiamin triphosphate. Thiamin diphosphate + ADP <=> Thiamin triphosphate + AMP (R11319, EC 2.7.4.3). Catalysed by adenylate kinase: C2E15_06055.
Inositol 1-phosphate <=> myo-Inositol. Inositol 1-phosphate + H2O <=> myo-Inositol + Orthophosphate (R01185, EC 3.1.3.25). Catalysed by myo-inositol-1(or 4)-monophosphatase: C2E15_15975.
myo-Inositol <=> 2,4,6/3,5-Pentahydroxycyclohexanone. myo-Inositol + NAD+ <=> 2,4,6/3,5-Pentahydroxycyclohexanone + NADH + H+ (R01183, EC 1.1.1.18). Catalysed by myo-inositol 2-dehydrogenase / D-chiro-inositol 1-dehydrogenase: C2E15_01470, C2E15_08765, C2E15_12380.
2,4,6/3,5-Pentahydroxycyclohexanone <=> 3D-3,5/4-Trihydroxycyclohexane-1,2-dione. 2,4,6/3,5-Pentahydroxycyclohexanone <=> 3D-3,5/4-Trihydroxycyclohexane-1,2-dione + H2O (R02782, EC 4.2.1.44). Catalysed by inosose dehydratase: iolE (C2E15_01480), iolE (C2E15_08825), iolE (C2E15_12370).
3D-3,5/4-Trihydroxycyclohexane-1,2-dione <=> 5-Deoxy-D-glucuronate. 3D-3,5/4-Trihydroxycyclohexane-1,2-dione + H2O <=> 5-Deoxy-D-glucuronate (R08603, EC 3.7.1.22). Catalysed by 3D-(3,5/4)-trihydroxycyclohexane-1,2-dione acylhydrolase (decyclizing): iolD (C2E15_01465).
5-Deoxy-D-glucuronate <=> 2-Deoxy-5-keto-D-gluconic acid (R08503, EC 5.3.1.30). Catalysed by 5-deoxy-glucuronate isomerase: iolB (C2E15_01450).
Menaquinone <=> Menaquinol. Menaquinone + H+ + NADH <=> Menaquinol + NAD+ (R02964, EC 1.6.5.2). Catalysed by NAD(P)H dehydrogenase (quinone): C2E15_07925; NAD(P)H dehydrogenase (quinone): C2E15_09135.
2-Polyprenyl-6-methoxyphenol <=> 2-Polyprenyl-6-methoxy-1,4-benzoquinone. 2-Polyprenyl-6-methoxyphenol + Oxygen <=> 2-Polyprenyl-6-methoxy-1,4-benzoquinone + H2O (R08773, EC 1.14.13.-). Catalysed by 2-octaprenyl-6-methoxyphenol hydroxylase: C2E15_17245.
2-Polyprenyl-6-methoxy-1,4-benzoquinone <=> 2-Polyprenyl-3-methyl-6-methoxy-1,4-benzoquinone. 2-Polyprenyl-6-methoxy-1,4-benzoquinone + S-Adenosyl-L-methionine <=> 2-Polyprenyl-3-methyl-6-methoxy-1,4-benzoquinone + S-Adenosyl-L-homocysteine (R08774). Catalysed by demethylmenaquinone methyltransferase / 2-methoxy-6-polyprenyl-1,4-benzoquinol methylase: C2E15_20120.
2-Polyprenyl-3-methyl-6-methoxy-1,4-benzoquinone <=> 2-Polyprenyl-3-methyl-5-hydroxy-6-methoxy-1,4-benzoquinone. 2-Polyprenyl-3-methyl-6-methoxy-1,4-benzoquinone + Reduced acceptor + Oxygen <=> 2-Polyprenyl-3-methyl-5-hydroxy-6-methoxy-1,4-benzoquinone + Acceptor + H2O (R08775, EC 1.14.13.-). Catalysed by 3-demethoxyubiquinol 3-hydroxylase: ubiF.
Links Ubiquinol and Ubiquinone. 2 Ubiquinol + Oxygen + 4 H+ <=> 2 Ubiquinone + 2 H2O + 4 H+ (R11325, EC 7.1.1.7). Catalysed by cytochrome bd ubiquinol oxidase subunit I: C2E15_06715, C2E15_09510, C2E15_09640; cytochrome bd ubiquinol oxidase subunit II: cydB (C2E15_06720), cydB (C2E15_09505), C2E15_09635.
Links Ubiquinol and Ubiquinone. 2 Ubiquinol + Oxygen + 8 H+ <=> 2 Ubiquinone + 2 H2O + 8 H+ (R11335, EC 7.1.1.3). Catalysed by cytochrome o ubiquinol oxidase subunit II: C2E15_05860; cytochrome o ubiquinol oxidase subunit I: C2E15_05855.
L-Homocysteine <=> L-Methionine. S-Methyl-L-methionine + L-Homocysteine <=> 2 L-Methionine (R11063, EC 2.1.1.10). Catalysed by homocysteine S-methyltransferase: C2E15_16410.
meso-2,6-Diaminoheptanedioate <=> UDP-N-acetylmuramoyl-L-alanyl-gamma-D-glutamyl-meso-2,6-diaminopimelate. ATP + UDP-N-acetylmuramoyl-L-alanyl-D-glutamate + meso-2,6-Diaminoheptanedioate <=> ADP + Orthophosphate + UDP-N-acetylmuramoyl-L-alanyl-gamma-D-glutamyl-meso-2,6-diaminopimelate (R02788, EC 6.3.2.13). Catalysed by UDP-N-acetylmuramoyl-L-alanyl-D-glutamate--2,6-diaminopimelate ligase: C2E15_04295.
UDP-N-acetylmuramoyl-L-alanyl-gamma-D-glutamyl-meso-2,6-diaminopimelate <=> UDP-N-acetylmuramoyl-L-alanyl-D-glutamyl-6-carboxy-L-lysyl-D-alanyl-D-alanine. ATP + UDP-N-acetylmuramoyl-L-alanyl-gamma-D-glutamyl-meso-2,6-diaminopimelate + D-Alanyl-D-alanine <=> ADP + Orthophosphate + UDP-N-acetylmuramoyl-L-alanyl-D-glutamyl-6-carboxy-L-lysyl-D-alanyl-D-alanine (R04617, EC 6.3.2.10). Catalysed by UDP-N-acetylmuramoyl-tripeptide--D-alanyl-D-alanine ligase: C2E15_04300.
UDP-N-acetylmuramoyl-L-alanyl-D-glutamyl-6-carboxy-L-lysyl-D-alanyl-D-alanine <=> Undecaprenyl-diphospho-N-acetylmuramoyl-L-alanyl-D-glutamyl-meso-2,6-diaminopimeloyl-D-alanyl-D-alanine. UDP-N-acetylmuramoyl-L-alanyl-D-glutamyl-6-carboxy-L-lysyl-D-alanyl-D-alanine + di-trans,poly-cis-Undecaprenyl phosphate <=> UMP + Undecaprenyl-diphospho-N-acetylmuramoyl-L-alanyl-D-glutamyl-meso-2,6-diaminopimeloyl-D-alanyl-D-alanine (R05630, EC 2.7.8.13). Catalysed by phospho-N-acetylmuramoyl-pentapeptide-transferase: C2E15_04305.
Undecaprenyl-diphospho-N-acetylmuramoyl-L-alanyl-D-glutamyl-meso-2,6-diaminopimeloyl-D-alanyl-D-alanine <=> Undecaprenyl-diphospho-N-acetylmuramoyl-(N-acetylglucosamine)-L-alanyl-D-glutamyl-meso-2,6-diaminopimeloyl-D-alanyl-D-alanine. Undecaprenyl-diphospho-N-acetylmuramoyl-L-alanyl-D-glutamyl-meso-2,6-diaminopimeloyl-D-alanyl-D-alanine + UDP-N-acetyl-alpha-D-glucosamine <=> Undecaprenyl-diphospho-N-acetylmuramoyl-(N-acetylglucosamine)-L-alanyl-D-glutamyl-meso-2,6-diaminopimeloyl-D-alanyl-D-alanine + UDP (R05032, EC 2.4.1.227). Catalysed by UDP-N-acetylglucosamine--N-acetylmuramyl-(pentapeptide) pyrophosphoryl-undecaprenol N-acetylglucosamine transferase: murG (C2E15_04320).
UDP-glucose <=> D-Glucose 1-phosphate. UDP-glucose + H2O <=> UMP + D-Glucose 1-phosphate (R00287, EC 3.6.1.9). Catalysed by nucleoside triphosphate diphosphatase: C2E15_16840.
Sucrose <=> D-Glucose + D-Fructose. Sucrose + H2O <=> D-Fructose + D-Glucose (R00801, EC 3.2.1.20, 3.2.1.26). Catalysed by alpha-glucosidase: C2E15_15825; beta-fructofuranosidase: C2E15_19595.
alpha,alpha-Trehalose <=> D-Glucose. alpha,alpha-Trehalose + H2O <=> 2 D-Glucose (R00010, EC 3.2.1.28). Catalysed by alpha,alpha-trehalase: treA (C2E15_09145).
UDP-glucose <=> alpha,alpha'-Trehalose 6-phosphate. UDP-glucose + alpha-D-Glucose 6-phosphate <=> UDP + alpha,alpha'-Trehalose 6-phosphate (R02737, EC 2.4.1.15). Catalysed by trehalose 6-phosphate synthase: C2E15_12515.
alpha,alpha'-Trehalose 6-phosphate <=> D-Glucose. H2O + alpha,alpha'-Trehalose 6-phosphate <=> D-Glucose + D-Glucose 6-phosphate (R00837, EC 3.2.1.93). Catalysed by trehalose-6-phosphate hydrolase: treC (C2E15_01075), treC (C2E15_02855).
alpha,alpha'-Trehalose 6-phosphate <=> alpha,alpha-Trehalose. alpha,alpha'-Trehalose 6-phosphate + H2O <=> alpha,alpha-Trehalose + Orthophosphate (R02778, EC 3.1.3.12). Catalysed by trehalose 6-phosphate phosphatase: C2E15_12520.
UDP-glucose <=> Cellulose. UDP-glucose + Cellulose <=> UDP + Cellulose (R02889, EC 2.4.1.12). Catalysed by cellulose synthase (UDP-forming): bcsA (C2E15_00915).
Cellobiose <=> D-Glucose. Cellobiose + H2O <=> 2 D-Glucose (R00306, EC 3.2.1.21). Catalysed by beta-glucosidase: C2E15_07115.
Cellodextrin <=> Cellobiose. Cellodextrin + (n-2) H2O <=> (n-2) D-Glucose + Cellobiose (R02887, EC 3.2.1.21). Catalysed by beta-glucosidase: C2E15_07115.
beta-D-Glucoside <=> D-Glucose. beta-D-Glucoside + H2O <=> D-Glucose + ROH (R03527, EC 3.2.1.21). Catalysed by beta-glucosidase: C2E15_07115.
D-Glucarate <=> 5-Dehydro-4-deoxy-D-glucarate. D-Glucarate <=> 5-Dehydro-4-deoxy-D-glucarate + H2O (R02752, EC 4.2.1.40). Catalysed by glucarate dehydratase: gudD (C2E15_16875).
5-Dehydro-4-deoxy-D-glucarate <=> 2-Hydroxy-3-oxopropanoate. 5-Dehydro-4-deoxy-D-glucarate <=> Pyruvate + 2-Hydroxy-3-oxopropanoate (R02754, EC 4.1.2.20). Catalysed by 2-dehydro-3-deoxyglucarate aldolase: C2E15_16870.
D-Glucarate <=> 2-Dehydro-3-deoxy-D-glucarate. D-Glucarate <=> 2-Dehydro-3-deoxy-D-glucarate + H2O (R08056, EC 4.2.1.40). Catalysed by glucarate dehydratase: gudD.
L-Gulonate <=> D-Fructuronate. L-Gulonate + NAD+ <=> D-Fructuronate + NADH + H+ (R10848, EC 1.1.1.380). Catalysed by L-gulonate 5-dehydrogenase: C2E15_13730.
3-Dehydro-L-gulonate <=> 3-Dehydro-L-gulonate 6-phosphate. 3-Dehydro-L-gulonate + ATP <=> 3-Dehydro-L-gulonate 6-phosphate + ADP (R07127, EC 2.7.1.53). Catalysed by L-xylulokinase: C2E15_03395.
L-Xylulose <=> L-Xylulose 5-phosphate. ATP + L-Xylulose <=> ADP + L-Xylulose 5-phosphate (R01901, EC 2.7.1.53). Catalysed by L-xylulokinase: C2E15_03395.
L-Xylulose <=> L-Xylulose 1-phosphate. ATP + L-Xylulose <=> ADP + L-Xylulose 1-phosphate (R01902, EC 2.7.1.5). Catalysed by rhamnulokinase: C2E15_10675.
L-Xylulose 1-phosphate <=> Glycolaldehyde. L-Xylulose 1-phosphate <=> Glycerone phosphate + Glycolaldehyde (R01785, EC 4.1.2.19). Catalysed by rhamnulose-1-phosphate aldolase: rhaD (C2E15_10665).
L-Arabinose <=> L-Ribulose (R01761, EC 5.3.1.4). Catalysed by L-arabinose isomerase: C2E15_10065.
O-Succinyl-L-homoserine <=> 2-Oxobutanoate. O-Succinyl-L-homoserine + H2O <=> 2-Oxobutanoate + Succinate + Ammonia (R00999, EC 2.5.1.48). Catalysed by cystathionine gamma-synthase: C2E15_20590.
O-Succinyl-L-homoserine <=> L-Homocysteine. O-Succinyl-L-homoserine + Hydrogen sulfide <=> L-Homocysteine + Succinate (R01288, EC 2.5.1.48). Catalysed by cystathionine gamma-synthase: C2E15_20590.
Indolepyruvate <=> Indole-3-acetaldehyde. Indolepyruvate <=> Indole-3-acetaldehyde + CO2 (R01974, EC 4.1.1.74). Catalysed by indolepyruvate decarboxylase: C2E15_15295.
3-Hydroxyanthranilate <=> Cinnavalininate. 2 3-Hydroxyanthranilate + 4 Oxygen <=> Cinnavalininate + 2 Superoxide + 2 Hydrogen peroxide + 2 H+ (R02670, EC 1.11.1.6). Catalysed by catalase: C2E15_09580, C2E15_14345.
Nicotinate D-ribonucleotide <=> Nicotinate. Nicotinate D-ribonucleotide + Diphosphate + ADP + Orthophosphate <=> Nicotinate + 5-Phospho-alpha-D-ribose 1-diphosphate + ATP + H2O + H+ (R01724, EC 6.3.4.21). Catalysed by nicotinate phosphoribosyltransferase: pncB (C2E15_07735).
Nicotinate <=> Nicotinamide. Nicotinamide + H2O <=> Nicotinate + Ammonia (R01268, EC 3.5.1.19). Catalysed by nicotinamidase/pyrazinamidase: C2E15_11540.
Nicotinate D-ribonucleotide <=> Deamino-NAD+. Deamino-NAD+ + H2O <=> AMP + Nicotinate D-ribonucleotide (R03004, EC 3.6.1.22, 3.6.1.9). Catalysed by NAD+ diphosphatase: C2E15_19900; nucleoside triphosphate diphosphatase: C2E15_16840.
Nicotinate D-ribonucleotide <=> Nicotinate D-ribonucleoside. Nicotinate D-ribonucleotide + H2O <=> Nicotinate D-ribonucleoside + Orthophosphate (R03346, EC 3.1.3.5). Catalysed by 5'/3'-nucleotidase: C2E15_16735; 5'-nucleotidase / UDP-sugar diphosphatase: ushA.
Nicotinate D-ribonucleoside <=> Nicotinate. Nicotinate D-ribonucleoside + Orthophosphate <=> Nicotinate + alpha-D-Ribose 1-phosphate + H+ (R02295, EC 2.4.2.1). Catalysed by purine-nucleoside phosphorylase: deoD.
NAD+ <=> NADP+. ATP + NAD+ <=> ADP + NADP+ (R00104, EC 2.7.1.23). Catalysed by NAD+ kinase: C2E15_16160.
NAD+ <=> NADP+. NADPH + NAD+ <=> NADP+ + NADH (R00112, EC 1.6.1.1). Catalysed by NAD(P) transhydrogenase: C2E15_20520.
NAD+ <=> Nicotinamide. NAD+ + Histone N6-acetyl-L-lysine + H2O <=> Nicotinamide + Histone-L-lysine + O-Acetyl-ADP-ribose + H+ (R10633, EC 2.3.1.286). Catalysed by NAD-dependent protein deacetylase/lipoamidase: C2E15_08455.
NAD+ <=> Nicotinamide. NAD+ + Protein N6-acetyl-L-lysine + H2O <=> Nicotinamide + Protein lysine + O-Acetyl-ADP-ribose + H+ (R10634, EC 2.3.1.286). Catalysed by NAD-dependent protein deacetylase/lipoamidase: C2E15_08455.
NAD+ <=> NADP+. NADPH + NAD+ + H+ <=> NADP+ + NADH + H+ (R13176, EC 7.1.1.1). Catalysed by proton-translocating NAD(P)+ transhydrogenase subunit alpha: pntA (C2E15_10790); proton-translocating NAD(P)+ transhydrogenase subunit beta: C2E15_10785.
dGDP <=> dGTP. dGTP + Pyruvate <=> dGDP + Phosphoenolpyruvate (R01858, EC 2.7.1.40). Catalysed by pyruvate kinase: C2E15_09825, pyk.
dGDP <=> dGMP. ATP + dGMP <=> ADP + dGDP (R02090, EC 2.7.4.8). Catalysed by guanylate kinase: C2E15_20945.
dCDP <=> dCMP. ATP + dCMP <=> ADP + dCDP (R01665, EC 2.7.4.25). Catalysed by CMP/dCMP kinase: C2E15_07635.
2-(alpha-D-Mannosyl)-3-phosphoglycerate <=> 2-O-(alpha-D-Mannosyl)-D-glycerate. 2-(alpha-D-Mannosyl)-3-phosphoglycerate + H2O <=> 2-O-(alpha-D-Mannosyl)-D-glycerate + Orthophosphate (R05790, EC 3.1.3.70). Catalysed by mannosyl-3-phosphoglycerate phosphatase: C2E15_12990.
L-Alanine <=> D-Alanine (R00401, EC 5.1.1.1). Catalysed by alanine racemase: alr (C2E15_11740).
Formate <=> CO2. Formate + NAD+ <=> H+ + CO2 + NADH (R00519, EC 1.17.1.9). Catalysed by formate dehydrogenase major subunit: fdnG (C2E15_00730), C2E15_09650; formate dehydrogenase iron-sulfur subunit: fdxH (C2E15_00725); formate dehydrogenase subunit gamma: C2E15_00720.
Formate <=> Oxalate. Oxalate <=> Formate + CO2 (R00522, EC 4.1.1.2). Catalysed by oxalate decarboxylase: C2E15_10255.
L-Arginine <=> D-Arginine (R00567, EC 5.1.1.10). Catalysed by amino-acid racemase: C2E15_16010.
Indole <=> L-Tryptophan. L-Serine + Indole <=> L-Tryptophan + H2O (R00674, EC 4.2.1.20). Catalysed by tryptophan synthase beta chain: trpB.
3-Dehydroshikimate <=> Shikimate. Shikimate + PQQ <=> 3-Dehydroshikimate + PQQH2 (R02415, EC 1.1.5.8). Catalysed by quinate dehydrogenase (quinone): C2E15_15850.
Pyridoxal phosphate <=> Pyridoxamine phosphate. Pyridoxamine phosphate + H2O + Oxygen <=> Pyridoxal phosphate + Ammonia + Hydrogen peroxide (R00277, EC 1.4.3.5). Catalysed by pyridoxamine 5'-phosphate oxidase: pdxH.
Pyridoxamine phosphate <=> Pyridoxamine. ATP + Pyridoxamine <=> ADP + Pyridoxamine phosphate (R02493, EC 2.7.1.35). Catalysed by pyridoxine kinase: C2E15_09965.
D-Glucono-1,5-lactone <=> D-Glucose. D-Glucose + Ubiquinone <=> D-Glucono-1,5-lactone + Ubiquinol (R06620, EC 1.1.5.2). Catalysed by quinoprotein glucose dehydrogenase: C2E15_10400, C2E15_19375.
D-Gluconic acid <=> 6-Phospho-D-gluconate. ATP + D-Gluconic acid <=> ADP + 6-Phospho-D-gluconate (R01737, EC 2.7.1.12). Catalysed by gluconokinase: C2E15_01620.
2-Dehydro-3-deoxy-D-gluconate <=> (4S)-4,6-Dihydroxy-2,5-dioxohexanoate. 2-Dehydro-3-deoxy-D-gluconate + NAD+ <=> (4S)-4,6-Dihydroxy-2,5-dioxohexanoate + NADH + H+ (R01542, EC 1.1.1.127). Catalysed by 2-dehydro-3-deoxy-D-gluconate 5-dehydrogenase: kduD (C2E15_09595), kduD (C2E15_14270).
O-Phospho-L-serine <=> L-Cysteine. O-Phospho-L-serine + Hydrogen sulfide <=> L-Cysteine + Orthophosphate (R07274, EC 2.5.1.47). Catalysed by cysteine synthase: C2E15_05925.
Thiamine <=> Thiamin monophosphate. ATP + Thiamine <=> ADP + Thiamin monophosphate (R02134, EC 2.7.1.89). Catalysed by thiamine kinase: C2E15_08400.
Thymine <=> Thymidine. Thymidine + Orthophosphate <=> Thymine + 2-Deoxy-D-ribose 1-phosphate (R01570, EC 2.4.2.2, 2.4.2.4). Catalysed by thymidine phosphorylase: deoA (C2E15_03910); purine/pyrimidine-nucleoside phosphorylase: C2E15_05670.
Thymidine <=> dTMP. ATP + Thymidine <=> ADP + dTMP (R01567, EC 2.7.1.21). Catalysed by thymidine kinase: C2E15_11450.
dTTP <=> dTMP. dTTP + H2O <=> dTMP + Diphosphate (R11323, EC 3.6.1.9, 3.6.1.-). Catalysed by nucleoside triphosphate diphosphatase: C2E15_16840; nucleoside triphosphate pyrophosphatase: C2E15_02420.
dTMP <=> Thymine. dTMP + H2O <=> Thymine + 2-Deoxy-D-ribose 1-phosphate (R12956, EC 3.2.2.10). Catalysed by pyrimidine/purine-5'-nucleotide nucleosidase: C2E15_16920.
Thymidine <=> dTMP. dTMP + H2O <=> Thymidine + Orthophosphate (R01569, EC 3.1.3.5, 3.1.3.89, 3.1.3.-). Catalysed by 5'/3'-nucleotidase: C2E15_16735; 5'-deoxynucleotidase: C2E15_14480; pyrimidine 5'-nucleotidase: C2E15_03500; 5'-nucleotidase / UDP-sugar diphosphatase: ushA.
7,8-Diaminononanoate <=> 8-Amino-7-(carboxyamino)nonanoate. 7,8-Diaminononanoate + CO2 <=> 8-Amino-7-(carboxyamino)nonanoate (R12933, EC 6.3.3.3). Catalysed by dethiobiotin synthetase: bioD, C2E15_10150.
3-Hydroxypimeloyl-CoA <=> 3-Oxopimeloyl-CoA. 3-Hydroxypimeloyl-CoA + NAD+ <=> 3-Oxopimeloyl-CoA + NADH + H+ (R05305, EC 1.1.1.35). Catalysed by 3-hydroxyacyl-CoA dehydrogenase / enoyl-CoA hydratase / 3-hydroxybutyryl-CoA epimerase: fadJ; 3-hydroxyacyl-CoA dehydrogenase / enoyl-CoA hydratase / 3-hydroxybutyryl-CoA epimerase / enoyl-CoA isomerase: C2E15_20065.
3-Oxopimeloyl-CoA <=> Glutaryl-CoA. 3-Oxopimeloyl-CoA + CoA <=> Glutaryl-CoA + Acetyl-CoA (R05586, EC 2.3.1.16). Catalysed by acetyl-CoA acyltransferase: fadI, C2E15_20070.
Biotin <=> Biotinyl-5'-AMP. ATP + Biotin <=> Diphosphate + Biotinyl-5'-AMP (R01074, EC 6.3.4.15). Catalysed by BirA family transcriptional regulator, biotin operon repressor / biotin---[acetyl-CoA-carboxylase] ligase: C2E15_20015.
Biotinyl-5'-AMP <=> Holo-[carboxylase]. Biotinyl-5'-AMP + Apo-[carboxylase] <=> AMP + Holo-[carboxylase] (R05145, EC 6.3.4.15). Catalysed by BirA family transcriptional regulator, biotin operon repressor / biotin---[acetyl-CoA-carboxylase] ligase: C2E15_20015.
(S)-Allantoin <=> (R)(-)-Allantoin (R03925, EC 5.1.99.3). Catalysed by allantoin racemase: C2E15_04975.
Allantoate <=> (S)-Ureidoglycine. Allantoate + H2O <=> (S)-Ureidoglycine + Ammonia + CO2 (R02423, EC 3.5.3.9). Catalysed by allantoate deiminase: C2E15_05035.
HCO3- <=> CO2. HCO3- + H+ <=> CO2 + H2O (R10092, EC 4.2.1.1). Catalysed by carbonic anhydrase: C2E15_04560, C2E15_18240; carbonic anhydrase: C2E15_02345.
(S)-Ureidoglycine <=> Glycine. (S)-Ureidoglycine + Glyoxylate <=> Glycine + Oxalureate (R10908, EC 2.6.1.112). Catalysed by (S)-ureidoglycine---glyoxylate transaminase: C2E15_05030.
Maltose <=> D-Glucose. Maltose + H2O <=> 2 D-Glucose (R00028, EC 3.2.1.20). Catalysed by alpha-glucosidase: C2E15_15825.
Maltose <=> D-Glucose. Amylose + n D-Glucose <=> n Maltose (R05196, EC 2.4.1.25). Catalysed by 4-alpha-glucanotransferase: C2E15_01695.
Tetrahydrobiopterin <=> 7,8-Dihydrobiopterin. Tetrahydrobiopterin + NADP+ <=> 7,8-Dihydrobiopterin + NADPH + H+ (R11765, EC 1.5.1.3). Catalysed by dihydrofolate reductase: C2E15_04140.
O-Acetyl-L-serine <=> S-Sulfo-L-cysteine. O-Acetyl-L-serine + Thiosulfate <=> S-Sulfo-L-cysteine + Acetate (R03132, EC 2.5.1.144). Catalysed by S-sulfo-L-cysteine synthase (O-acetyl-L-serine-dependent): cysM (C2E15_15450).
Naringenin <=> Naringenin 7-O-beta-D-glucoside. Naringenin 7-O-beta-D-glucoside + H2O <=> Naringenin + beta-D-Glucose (R13081, EC 3.2.1.21). Catalysed by beta-glucosidase: C2E15_07115.
L-2,4-Diaminobutanoate <=> 1,3-Diaminopropane. L-2,4-Diaminobutanoate <=> 1,3-Diaminopropane + CO2 (R07650, EC 4.1.1.86). Catalysed by L-2,4-diaminobutyrate decarboxylase: C2E15_12185, C2E15_19605.
(S)-4-Hydroxymandelonitrile <=> Dhurrin. Dhurrin + H2O <=> (S)-4-Hydroxymandelonitrile + beta-D-Glucose (R10035, EC 3.2.1.21). Catalysed by beta-glucosidase: C2E15_07115.
Galactosylceramide <=> Sulfatide. Sulfatide + H2O <=> Galactosylceramide + Sulfate (R04856, EC 3.1.6.8). Catalysed by arylsulfatase A: C2E15_13145.
Reduced FMN <=> FMN. Reduced FMN + NADP+ <=> FMN + NADPH + H+ (R05706, EC 1.5.1.38, 1.5.1.39). Catalysed by FMN reductase: C2E15_07765; FMN reductase [NAD(P)H]: C2E15_10365.
Reduced FMN <=> Prenylated FMNH2. Dimethylallyl phosphate + Reduced FMN <=> Prenylated FMNH2 + Orthophosphate (R11225, EC 2.5.1.129). Catalysed by flavin prenyltransferase: C2E15_10410, C2E15_14585.
L-Ribulose 5-phosphate <=> L-Ribulose. ATP + L-Ribulose <=> ADP + L-Ribulose 5-phosphate (R02439, EC 2.7.1.16). Catalysed by L-ribulokinase: C2E15_10070.
S-(Hydroxymethyl)glutathione <=> S-Formylglutathione. S-(Hydroxymethyl)glutathione + NAD+ <=> S-Formylglutathione + NADH + H+ (R06983, EC 1.1.1.284). Catalysed by S-(hydroxymethyl)glutathione dehydrogenase / alcohol dehydrogenase: C2E15_13915.
S-Formylglutathione <=> Formate. S-Formylglutathione + H2O <=> Formate + Glutathione (R00527, EC 3.1.2.12). Catalysed by S-formylglutathione hydrolase: fghA (C2E15_13920).
Molybdoenzyme molybdenum cofactor <=> Guanylyl molybdenum cofactor. Molybdoenzyme molybdenum cofactor + GTP <=> Guanylyl molybdenum cofactor + Diphosphate (R11581, EC 2.7.7.77). Catalysed by molybdenum cofactor guanylyltransferase: mobA (C2E15_21060).
Molybdoenzyme molybdenum cofactor <=> Cytidylyl molybdenum cofactor. Molybdoenzyme molybdenum cofactor + CTP <=> Cytidylyl molybdenum cofactor + Diphosphate (R11582, EC 2.7.7.76). Catalysed by molybdenum cofactor cytidylyltransferase: C2E15_09200.
Ureidoacrylate <=> Aminoacrylate. Ureidoacrylate + H2O <=> Aminoacrylate + Carbamate (R09980, EC 3.5.1.110). Catalysed by ureidoacrylate peracid hydrolase: rutB.
5-Oxoproline <=> L-Glutamate. ATP + 5-Oxoproline + 2 H2O <=> ADP + Orthophosphate + L-Glutamate (R00251, EC 3.5.2.9). Catalysed by 5-oxoprolinase (ATP-hydrolysing) subunit A: C2E15_06640; 5-oxoprolinase (ATP-hydrolysing) subunit B: C2E15_06630; 5-oxoprolinase (ATP-hydrolysing) subunit C: C2E15_06635.
Propanoate <=> Propanoyl-CoA. ATP + Propanoate + CoA <=> AMP + Diphosphate + Propanoyl-CoA (R00925, EC 6.2.1.1). Catalysed by acetyl-CoA synthetase: acs.
Propanoate <=> Propanoyl phosphate. ATP + Propanoate <=> ADP + Propanoyl phosphate (R01353, EC 2.7.2.1). Catalysed by acetate kinase: C2E15_14505.
D-Tagatose 6-phosphate <=> D-Tagatose 1,6-bisphosphate. D-Tagatose 6-phosphate + ATP <=> D-Tagatose 1,6-bisphosphate + ADP (R03236, EC 2.7.1.11). Catalysed by 6-phosphofructokinase 1: pfkA.
D-Tagatose 6-phosphate <=> D-Tagatose 1,6-bisphosphate. CTP + D-Tagatose 6-phosphate <=> CDP + D-Tagatose 1,6-bisphosphate (R03237, EC 2.7.1.11). Catalysed by 6-phosphofructokinase 1: pfkA.
D-Tagatose 6-phosphate <=> D-Tagatose 1,6-bisphosphate. UTP + D-Tagatose 6-phosphate <=> UDP + D-Tagatose 1,6-bisphosphate (R03238, EC 2.7.1.11). Catalysed by 6-phosphofructokinase 1: pfkA.
D-Tagatose 6-phosphate <=> D-Tagatose 1,6-bisphosphate. ITP + D-Tagatose 6-phosphate <=> IDP + D-Tagatose 1,6-bisphosphate (R03239, EC 2.7.1.11). Catalysed by 6-phosphofructokinase 1: pfkA.
myo-Inositol 4-phosphate <=> myo-Inositol. myo-Inositol 4-phosphate + H2O <=> myo-Inositol + Orthophosphate (R01186, EC 3.1.3.25). Catalysed by myo-inositol-1(or 4)-monophosphatase: C2E15_15975.
Glycerone <=> Glycerol. Glycerol + NAD+ <=> Glycerone + NADH + H+ (R01034, EC 1.1.1.6). Catalysed by glycerol dehydrogenase: C2E15_12290.
Putrescine <=> N-Acetylputrescine. Acetyl-CoA + Putrescine <=> CoA + N-Acetylputrescine (R01154, EC 2.3.1.57). Catalysed by diamine N-acetyltransferase: C2E15_16400.
Spermidine <=> 1,3-Diaminopropane + 4-Aminobutyraldehyde. Spermidine + Oxygen + H2O <=> 1,3-Diaminopropane + 4-Aminobutyraldehyde + Hydrogen peroxide (R01914, EC 1.5.99.6). Catalysed by spermidine dehydrogenase: C2E15_08835.
Spermidine <=> 1,3-Diaminopropane + 4-Aminobutyraldehyde. Spermidine + Acceptor + H2O <=> 1,3-Diaminopropane + 4-Aminobutyraldehyde + Reduced acceptor (R01915, EC 1.5.99.6). Catalysed by spermidine dehydrogenase: C2E15_08835.
3,4-Dihydroxymandelaldehyde <=> 3,4-Dihydroxyphenylethyleneglycol. 3,4-Dihydroxyphenylethyleneglycol + NAD+ <=> 3,4-Dihydroxymandelaldehyde + NADH + H+ (R04880, EC 1.1.1.1). Catalysed by S-(hydroxymethyl)glutathione dehydrogenase / alcohol dehydrogenase: C2E15_13915; acetaldehyde dehydrogenase / alcohol dehydrogenase: C2E15_11445; alcohol dehydrogenase, propanol-preferring: C2E15_01210.
Creatinine <=> N-Methylhydantoin. Creatinine + H2O <=> N-Methylhydantoin + Ammonia (R02922, EC 3.5.4.21). Catalysed by cytosine/creatinine deaminase: C2E15_01870.
L-Glutamate 5-semialdehyde <=> L-Glutamate. L-Glutamate 5-semialdehyde + NAD+ + H2O <=> L-Glutamate + NADH + H+ (R00245, EC 1.2.1.88). Catalysed by RHH-type transcriptional regulator, proline utilization regulon repressor / proline dehydrogenase / delta 1-pyrroline-5-carboxylate dehydrogenase: putA.
3'-Phosphoadenylyl sulfate <=> Adenylyl sulfate. 3'-Phosphoadenylyl sulfate + H2O <=> Adenylyl sulfate + Orthophosphate (R00508, EC 3.1.3.7). Catalysed by 3'(2'), 5'-bisphosphate nucleotidase: C2E15_18515.
D-Galactose <=> D-Tagatose (R13545, EC 5.3.1.4). Catalysed by L-arabinose isomerase: C2E15_10065.
UDP-L-arabinose <=> UDP-L-arabinofuranose (R09009, EC 5.4.99.9). Catalysed by UDP-galactopyranose mutase: C2E15_05475.
Lactose <=> alpha-D-Glucose + D-Galactose. Lactose + H2O <=> alpha-D-Glucose + D-Galactose (R01678, EC 3.2.1.23). Catalysed by beta-galactosidase: lacZ (C2E15_00615).
Raffinose <=> Sucrose. Raffinose + H2O <=> D-Galactose + Sucrose (R01103, EC 3.2.1.22). Catalysed by alpha-galactosidase: C2E15_19570.
Raffinose <=> Melibiose. Raffinose + H2O <=> Melibiose + D-Fructose (R02410, EC 3.2.1.26). Catalysed by beta-fructofuranosidase: C2E15_19595.
Melibiose <=> D-Glucose. Melibiose + H2O <=> D-Galactose + D-Glucose (R01101, EC 3.2.1.22). Catalysed by alpha-galactosidase: C2E15_19570.
Stachyose <=> D-Gal alpha 1->6D-Gal alpha 1->6D-Glucose. Stachyose + H2O <=> D-Gal alpha 1->6D-Gal alpha 1->6D-Glucose + D-Fructose (R03635, EC 3.2.1.26). Catalysed by beta-fructofuranosidase: C2E15_19595.
D-Gal alpha 1->6D-Gal alpha 1->6D-Glucose <=> D-Galactose. D-Gal alpha 1->6D-Gal alpha 1->6D-Glucose + H2O <=> D-Galactose + Melibiose (R05549, EC 3.2.1.22). Catalysed by alpha-galactosidase: C2E15_19570.
Raffinose <=> Stachyose. Stachyose + H2O <=> Raffinose + D-Galactose (R03634, EC 3.2.1.22). Catalysed by alpha-galactosidase: C2E15_19570.
sn-Glycerol 3-phosphate <=> Glycerone phosphate. sn-Glycerol 3-phosphate + NAD+ <=> Glycerone phosphate + NADH + H+ (R00842, EC 1.1.1.94). Catalysed by glycerol-3-phosphate dehydrogenase (NAD(P)+): C2E15_20730.
sn-Glycerol 3-phosphate <=> Glycerone phosphate. sn-Glycerol 3-phosphate + NADP+ <=> Glycerone phosphate + NADPH + H+ (R00844, EC 1.1.1.94). Catalysed by glycerol-3-phosphate dehydrogenase (NAD(P)+): C2E15_20730.
sn-Glycerol 3-phosphate <=> Glycerol. ATP + Glycerol <=> ADP + sn-Glycerol 3-phosphate (R00847, EC 2.7.1.30). Catalysed by glycerol kinase: glpK (C2E15_20650).
sn-Glycerol 3-phosphate <=> Glycerone phosphate. sn-Glycerol 3-phosphate + FAD <=> Glycerone phosphate + FADH2 (R00848, EC 1.1.5.3). Catalysed by glycerol-3-phosphate dehydrogenase: C2E15_01665, C2E15_03405.
sn-Glycerol 3-phosphate <=> 1-Acyl-sn-glycerol 3-phosphate. Acyl phosphate + sn-Glycerol 3-phosphate <=> 1-Acyl-sn-glycerol 3-phosphate + Orthophosphate (R12241, EC 2.3.1.275). Catalysed by acyl phosphate:glycerol-3-phosphate acyltransferase: C2E15_17910.
1,2-Diacyl-sn-glycerol <=> Phosphatidate. ATP + 1,2-Diacyl-sn-glycerol <=> ADP + Phosphatidate (R02240, EC 2.7.1.107). Catalysed by diacylglycerol kinase (ATP): C2E15_19725.
N-Acetyl-D-glucosamine 6-phosphate <=> D-Glucosamine 6-phosphate. N-Acetyl-D-glucosamine 6-phosphate + H2O <=> D-Glucosamine 6-phosphate + Acetate (R02059, EC 3.5.1.25). Catalysed by N-acetylglucosamine-6-phosphate deacetylase: C2E15_06550.
N-Acetyl-D-glucosamine 6-phosphate <=> N-Acetylmuramic acid 6-phosphate. (R)-Lactate + N-Acetyl-D-glucosamine 6-phosphate <=> N-Acetylmuramic acid 6-phosphate + H2O (R08555, EC 4.2.1.126). Catalysed by N-acetylmuramic acid 6-phosphate etherase: murQ (C2E15_19470).
3-(Methylthio)propanoate <=> 1,2-Dihydroxy-5-(methylthio)pent-1-en-3-one. 1,2-Dihydroxy-5-(methylthio)pent-1-en-3-one + Oxygen <=> 3-(Methylthio)propanoate + Formate + CO (R07363, EC 1.13.11.53). Catalysed by 1,2-dihydroxy-3-keto-5-methylthiopentene dioxygenase: C2E15_05110.
Lactosylceramide <=> Globotriaosylceramide. H2O + Globotriaosylceramide <=> D-Galactose + Lactosylceramide (R05961, EC 3.2.1.22). Catalysed by alpha-galactosidase: C2E15_19570.
Globotriaosylceramide <=> Globoside. H2O + Globoside <=> N-Acetyl-D-galactosamine + Globotriaosylceramide (R05963, EC 3.2.1.52). Catalysed by hexosaminidase: C2E15_02860.
GM3 <=> GM2. GM2 + H2O <=> GM3 + N-Acetyl-D-galactosamine (R06004, EC 3.2.1.52). Catalysed by hexosaminidase: C2E15_02860.
Pectate <=> 4-(4-Deoxy-alpha-D-gluc-4-enuronosyl)-D-galacturonate. Pectate <=> 4-(4-Deoxy-alpha-D-gluc-4-enuronosyl)-D-galacturonate + Pectate (R02361, EC 4.2.2.9). Catalysed by pectate disaccharide-lyase: C2E15_14280.
4-(4-Deoxy-alpha-D-gluc-4-enuronosyl)-D-galacturonate <=> 5-Dehydro-4-deoxy-D-glucuronate. 4-(4-Deoxy-alpha-D-gluc-4-enuronosyl)-D-galacturonate <=> 2 5-Dehydro-4-deoxy-D-glucuronate (R04382, EC 4.2.2.6). Catalysed by oligogalacturonide lyase: C2E15_19430.
5-Dehydro-4-deoxy-D-glucuronate <=> (4S)-4,6-Dihydroxy-2,5-dioxohexanoate (R04383, EC 5.3.1.17). Catalysed by 4-deoxy-L-threo-5-hexosulose-uronate ketol-isomerase: C2E15_09600.
Digalacturonate <=> 4-Deoxy-L-threo-hex-4-enopyranuronate. Digalacturonate <=> 4-Deoxy-L-threo-hex-4-enopyranuronate + D-Galacturonate (R13198, EC 4.2.2.6). Catalysed by oligogalacturonide lyase: C2E15_19430.
4-Deoxy-L-threo-hex-4-enopyranuronate <=> 5-Dehydro-4-deoxy-D-glucuronate (R13196, EC 4.2.99.25). Catalysed by unsaturated pyranuronate lyase: C2E15_19435.
CDP-diacylglycerol <=> Phosphatidylglycerophosphate. CDP-diacylglycerol + sn-Glycerol 3-phosphate <=> CMP + Phosphatidylglycerophosphate (R01801, EC 2.7.8.5). Catalysed by CDP-diacylglycerol---glycerol-3-phosphate 3-phosphatidyltransferase: C2E15_08015.
Cardiolipin <=> Phosphatidylglycerol. 2 Phosphatidylglycerol <=> Cardiolipin + Glycerol (R07390, EC 2.7.8.-). Catalysed by cardiolipin synthase A/B: C2E15_07020, cls (C2E15_11400).
Cardiolipin <=> Phosphatidylglycerol. Phosphatidylglycerol + Phosphatidylethanolamine <=> Cardiolipin + Ethanolamine (R11062, EC 2.7.8.-). Catalysed by cardiolipin synthase C: C2E15_08090.
D-Glucose 6-phosphate <=> D-Glucose. ATP + D-Glucose <=> ADP + D-Glucose 6-phosphate (R00299, EC 2.7.1.2). Catalysed by glucokinase: C2E15_15290.
D-Glucose 6-phosphate <=> D-Fructose 6-phosphate (R00771, EC 5.3.1.9). Catalysed by glucose-6-phosphate isomerase: C2E15_19800.
Lactosylceramide <=> Glucosylceramide. Lactosylceramide + H2O <=> Glucosylceramide + D-Galactose (R03355, EC 3.2.1.23). Catalysed by beta-galactosidase: lacZ.
Lactosylceramide sulfate <=> Gangliotriaosylceramide-II3 sulfate. Gangliotriaosylceramide-II3 sulfate + H2O <=> Lactosylceramide sulfate + N-Acetyl-D-galactosamine (R12963, EC 3.2.1.52). Catalysed by hexosaminidase: C2E15_02860.
Lactosylceramide <=> Lactosylceramide sulfate. Lactosylceramide sulfate + H2O <=> Lactosylceramide + Sulfate (R12961, EC 3.1.6.8). Catalysed by arylsulfatase A: C2E15_13145.
Glutathione <=> Cys-Gly. Glutathione + H2O <=> Cys-Gly + L-Glutamate (R00494, EC 3.4.19.13). Catalysed by gamma-glutamyltranspeptidase / glutathione hydrolase: C2E15_01600.
Cys-Gly <=> Glycine + L-Cysteine. Cys-Gly + H2O <=> L-Cysteine + Glycine (R00899, EC 3.4.11.1, 3.4.11.2, 3.4.11.23, 3.4.13.-). Catalysed by leucyl aminopeptidase: C2E15_02920; aminopeptidase N: C2E15_07740; dipeptidase D: C2E15_05185; PepB aminopeptidase: C2E15_15925.
Glutathione <=> (5-L-Glutamyl)-L-amino acid. Glutathione + L-Amino acid <=> Cys-Gly + (5-L-Glutamyl)-L-amino acid (R01262, EC 2.3.2.2). Catalysed by gamma-glutamyltranspeptidase / glutathione hydrolase: C2E15_01600.
Glutathione <=> R-S-Glutathione. RX + Glutathione <=> Halide + R-S-Glutathione (R03522, EC 2.5.1.18). Catalysed by glutathione S-transferase: C2E15_00955, C2E15_01000, C2E15_09970, C2E15_14555, C2E15_19520.

The pathway described above: Metabolic pathways - Mixta gaviniae
KEGG pathway pgz01100
